Nitrogen metabolism in Salmonella enterica subsp enterica serovar Enteritidis str 607308 16
Subsystem of AGORA2 Salmonella enterica subsp enterica serovar Enteritidis str 607308 16, a genome-scale metabolic model of Salmonella enterica subsp enterica serovar Enteritidis str 607308 16, version 2.01. It holds 3 reactions and 2 genes.

1. nitric oxide dioxygenase, EC 1.14.12.17
   NADH + 2 Nitric oxide + 2 O2 → H+ + NAD+ + 2 Nitrate  (cytosol)
   Genes: 887068.3.277_88.peg
   MetaNetX MNXR3849

2. nitric oxide dioxygenase, EC 1.14.12.17
   NADPH + 2 Nitric oxide + 2 O2 → H+ + NADP+ + 2 Nitrate  (cytosol)
   Genes: 887068.3.277_88.peg
   MetaNetX MNXR3850

3. Ureidoglycolate hydrolase, EC 3.5.3.19
   H2O + 2 H+ + (-)-Ureidoglycolate → CO2 + glyoxylate + 2 Ammonium  (cytosol)
   Genes: SEEE0816_RS35450
   MetaNetX MNXR84388